One subsystem of KBase model GCF_000006945.2, a genome-scale metabolic model of Salmonella enterica subsp. enterica serovar Typhimurium str. LT2: 7 reactions and 8 genes.
The model file names no subsystems; reactions are grouped by the subsystem or pathway that their identifiers have in BiGG, VMH, KEGG or MetaCyc, so a group may be only a fragment of its pathway.

1. Biotin synthase, EC 2.8.1.6
   S-Adenosyl-L-methionine + S + Dethiobiotin → L-Methionine + H+ + BIOT + 5'-Deoxyadenosine  (cytosol)
   Genes: bioB

2. Biotin sulfoxide reductase
   NADH + H+ + d-biotin d-sulfoxide ⇌ H2O + NAD + BIOT  (cytosol)
   Genes: bisC

3. 2C-methyl-D-erythritol 2,4 cyclodiphosphate dehydratase
   NADH + H+ + 2-C-methyl-D-erythritol2-4-cyclodiphosphate → H2O + NAD + 1-Hydroxy-2-methyl-2-butenyl 4-diphosphate  (cytosol)
   Genes: gcpE

4. protoporphyrinogen oxidase (anaerobic), EC 1.3.3.4
   3 Fumarate + ProtoporphyrinogenIX ⇌ 3 Succinate + Protoporphyrin  (cytosol)
   Genes: hemG

5. thiazole phosphate synthesis
   ATP + L-Tyrosine + L-Cysteine + 1-deoxy-D-xylulose5-phosphate → H2O + CO2 + PPi + AMP + L-Alanine + 2 H+ + 4-Methyl-5--2-phosphoethyl-thiazole + 4-Hydroxy-benzylalcohol  (cytosol)
   Genes: thiF and STM4161 and thiG

6. Cobalt-precorrin-2 C(20)-methyltransferase, EC 2.1.1.151
   S-Adenosyl-L-methionine + 2 H+ + Cobalt-precorrin 2 ⇌ S-Adenosyl-homocysteine + Cobalt-precorrin 3  (cytosol)
   Genes: cbiL

7. S-adenosylmethione:2-demethylmenaquinone methyltransferase
   S-Adenosyl-L-methionine + 2-Demethylmenaquinone 8 → S-Adenosyl-homocysteine + H+ + Menaquinone 8  (cytosol)

Genes: bioB, gcpE, hemG, thiF, STM4161, thiG, bisC, cbiL

Subsystem: Cofactor and Prosthetic Group Biosynthesis